Roseobacter-litoralis-strain-B14 (27410/27410-2020-group-project-group11_-roseobacter): Folate Metabolism
Organism: Roseobacter litoralis
14 reactions and 17 genes.
The model file names no subsystems; reactions are grouped by the subsystem or pathway that their identifiers have in BiGG, VMH, KEGG or MetaCyc, so a group may be only a fragment of its pathway.

1. Formate-tetrahydrofolate ligase (FTHFLi), EC 6.3.4.3
   ATP + Formate + 5,6,7,8-Tetrahydrofolate → 10-Formyltetrahydrofolate + ADP + Phosphate  (cytosol)
   Genes: WP_187429986.1

2. Methenyltetrahydrofolate cyclohydrolase (MTHFC), EC 3.5.4.9
   H2O + 5,10-Methenyltetrahydrofolate ⇌ 10-Formyltetrahydrofolate + H+  (cytosol)
   Genes: WP_187429984.1 or WP_187429986.1

3. Glycolaldehyde dehydrogenase (GCALDD), EC 1.2.1.21
   Glycolaldehyde + H2O + NAD+ → Glycolate + 2 H+ + NADH  (cytosol)
   Genes: WP_187430337.1

4. Glycine Cleavage System (GLYCL), EC 2.1.2.10
   Glycine + NAD+ + 5,6,7,8-Tetrahydrofolate → CO2 + 5,10-Methylenetetrahydrofolate + NADH + Ammonium  (cytosol)
   Genes: WP_187428980.1 or WP_187430817.1 or (WP_187428210.1 and WP_187428980.1) or (WP_187428978.1 and WP_187428980.1) or (WP_187428980.1 and WP_187431495.1) or (WP_187428979.1 and WP_187428980.1 and WP_187431495.1) or (WP_187428210.1 and WP_187428979.1 and WP_187428980.1 and WP_187431495.1)

5. Methylenetetrahydrofolate dehydrogenase (NADP) (MTHFD), EC 1.5.1.5
   5,10-Methylenetetrahydrofolate + NADP+ ⇌ 5,10-Methenyltetrahydrofolate + NADPH  (cytosol)
   Genes: WP_187429984.1

6. Tetrahydrofolate aminomethyltransferase (THFAT), EC 2.1.2.10
   H2O + 5,10-Methenyltetrahydrofolate → 5-Formyltetrahydrofolate + H+  (cytosol)
   Genes: WP_187428005.1

7. Aminomethyltransferase (FOMETRi), EC 2.1.2.10
   5-Formyltetrahydrofolate + H+ → H2O + 5,10-Methenyltetrahydrofolate  (cytosol)
   Genes: WP_187428210.1 or WP_187430885.1 or WP_187431335.1

8. 5 formethyltetrahydrofolate cyclo ligase (FTHFCL), EC 6.3.3.2
   5-Formyltetrahydrofolate + ATP → ADP + 5,10-Methenyltetrahydrofolate + Phosphate  (cytosol)
   Genes: WP_187430885.1

9. Methylenetetrahydrofolate dehydrogenase  NAD (MTHFD2i), EC 1.5.1.15
   5,10-Methylenetetrahydrofolate + NAD+ → 5,10-Methenyltetrahydrofolate + NADH  (cytosol)
   Genes: WP_187432166.1

10. 5,10-methylenetetrahydrofolate reductase (NADH) (MTHFR2), EC 1.5.1.20
   2 H+ + 5,10-Methylenetetrahydrofolate + NADH → 5-Methyltetrahydrofolate + NAD+  (cytosol)
   Genes: WP_187432075.1

11. 5,10-methylenetetrahydrofolate reductase (NADH) (MTHFR2_1), EC 1.5.1.20
   H+ + 5,10-Methylenetetrahydrofolate + NADH → 5-Methyltetrahydrofolate + NAD+  (cytosol)
   Genes: WP_187432075.1

12. 5 10 methylenetetrahydrofolatereductase  NADPH (MTHFR3), EC 1.5.1.20
   2 H+ + 5,10-Methylenetetrahydrofolate + NADPH → 5-Methyltetrahydrofolate + NADP+  (cytosol)
   Genes: WP_187430102.1

13. 2-amino-4-hydroxy-6-hydroxymethyldihydropteridine diphosphokinase (HPPK)
   ATP + 2 Amino 4 hydroxy 6 hydroxymethyl 7 8 dihydropteridine → AMP + H+ + 2 Amino 4 hydroxy 6 hydroxymethyl 7 8 dihydropteridine diphosphate C7H8N5O8P2  (cytosol)
   Genes: WP_187429162.1

14. Dihydropteroate synthase (FOLD3), EC 2.5.1.15
   4-Aminobenzoate + 2 Amino 4 hydroxy 6 hydroxymethyl 7 8 dihydropteridine diphosphate C7H8N5O8P2 → Dihydropteroate + Diphosphate  (cytosol)
   Genes: WP_187429162.1 or WP_187431163.1